Bile acid recycling in Homo sapiens
Subsystem of Generic genome-scale metabolic model of Homo sapiens (WalhoutLab/eFPA), a genome-scale metabolic model of Homo sapiens. It holds 33 reactions and 16 genes.

1. Steryl-Sulfatase (HMR_1847), EC 3.1.6.2
   H2O + sulfoglycolithocholate -> glycolithocholate + H+ + sulfate  (cytosol)
   Genes: STS
   Evidence: PMID 1606923, 10049998

2. HMR_1848, EC 6.2.1.7
   AMP + choloyl-CoA + PPi <-> ATP + cholate + CoA  (endoplasmic reticulum)
   Genes: SLC27A5 or SLC27A2
   Evidence: PMID 10749848, 10884298, 438652

3. HMR_1875
   cholate [extracellular] + GSH [cytosol] + HCO3- [cytosol] <-> cholate [cytosol] + GSH [extracellular] + HCO3- [extracellular]
   Genes: SLC7A9 or SLCO1A2 or SLCO1B3
   Evidence: PMID 11076394, 11076396, 14579113

4. HMR_1880
   cholate [extracellular] + glutathionyl-leukotriene C4 [cytosol] + HCO3- [cytosol] <-> cholate [cytosol] + glutathionyl-leukotriene C4 [extracellular] + HCO3- [extracellular]
   Genes: SLC7A9 or SLCO1A2 or SLCO1B3
   Evidence: PMID 11076394, 11076396, 14579113

5. HMR_1881
   cholate [extracellular] + HCO3- [cytosol] + S-glutathionyl-2-4-dinitrobenzene [cytosol] <-> cholate [cytosol] + HCO3- [extracellular] + S-glutathionyl-2-4-dinitrobenzene [extracellular]
   Genes: SLC7A9 or SLCO1A2 or SLCO1B3
   Evidence: PMID 11076394, 11076396, 14579113

6. HMR_1882
   cholate [extracellular] + HCO3- [cytosol] + S-glutathionyl-ethacrynic acid [cytosol] <-> cholate [cytosol] + HCO3- [extracellular] + S-glutathionyl-ethacrynic acid [extracellular]
   Genes: SLC7A9 or SLCO1A2 or SLCO1B3
   Evidence: PMID 11076394, 11076396, 14579113

7. HMR_1876
   glycocholate [extracellular] + GSH [cytosol] + HCO3- [cytosol] <-> glycocholate [cytosol] + GSH [extracellular] + HCO3- [extracellular]
   Genes: SLC7A9 or SLCO1A2 or SLCO1B3
   Evidence: PMID 11076394, 11076396, 14579113

8. HMR_1868
   ATP [cytosol] + glycocholate [cytosol] + H2O [cytosol] -> ADP [cytosol] + glycocholate [extracellular] + H+ [cytosol] + Pi [cytosol]
   Genes: ABCB11 or ABCC3 or ABCC4 or SLC51A or SLC51B or ABCC11
   Evidence: PMID 12663868, 17404808, 11076396

9. HMR_1862
   glycocholate [extracellular] + Na+ [extracellular] -> glycocholate [cytosol] + Na+ [cytosol]
   Genes: SLC10A1 or SLC10A2
   Evidence: PMID 15297262

10. HMR_1883
   glutathionyl-leukotriene C4 [cytosol] + glycocholate [extracellular] + HCO3- [cytosol] <-> glutathionyl-leukotriene C4 [extracellular] + glycocholate [cytosol] + HCO3- [extracellular]
   Genes: SLC7A9 or SLCO1A2 or SLCO1B3
   Evidence: PMID 11076394, 11076396, 14579113

11. HMR_1886
   chenodiol [extracellular] + glutathionyl-leukotriene C4 [cytosol] + HCO3- [cytosol] <-> chenodiol [cytosol] + glutathionyl-leukotriene C4 [extracellular] + HCO3- [extracellular]
   Genes: SLC7A9 or SLCO1A2 or SLCO1B3
   Evidence: PMID 11076394, 11076396, 14579113

12. HMR_1853
   ATP [cytosol] + chenodiol [cytosol] + H2O [cytosol] -> ADP [cytosol] + chenodiol [extracellular] + H+ [cytosol] + Pi [cytosol]
   Genes: ABCC2 or ABCC1
   Evidence: PMID 14716480, 15209530, 15297262

13. HMR_1864
   chenodiol [extracellular] + 2 Na+ [extracellular] -> chenodiol [cytosol] + 2 Na+ [cytosol]
   Genes: SLC10A1 or SLC10A2
   Evidence: PMID 11076396, 11819755, 17404808, 6384004

14. HMR_1887
   chenodiol [extracellular] + HCO3- [cytosol] + S-glutathionyl-2-4-dinitrobenzene [cytosol] <-> chenodiol [cytosol] + HCO3- [extracellular] + S-glutathionyl-2-4-dinitrobenzene [extracellular]
   Genes: SLC7A9 or SLCO1A2 or SLCO1B3
   Evidence: PMID 11076394, 11076396, 14579113

15. HMR_1888
   chenodiol [extracellular] + HCO3- [cytosol] + S-glutathionyl-ethacrynic acid [cytosol] <-> chenodiol [cytosol] + HCO3- [extracellular] + S-glutathionyl-ethacrynic acid [extracellular]
   Genes: SLC7A9 or SLCO1A2 or SLCO1B3
   Evidence: PMID 11076394, 11076396, 14579113

16. HMR_1877
   GSH [cytosol] + HCO3- [cytosol] + taurocholate [extracellular] <-> GSH [extracellular] + HCO3- [extracellular] + taurocholate [cytosol]
   Genes: SLC7A9 or SLCO1A2 or SLCO1B3
   Evidence: PMID 11076394, 11076396, 14579113

17. HMR_1879
   GSH [cytosol] + HCO3- [cytosol] + taurochenodeoxycholate [extracellular] <-> GSH [extracellular] + HCO3- [extracellular] + taurochenodeoxycholate [cytosol]
   Genes: SLC7A9 or SLCO1A2 or SLCO1B3
   Evidence: PMID 11076394, 11076396, 14579113

18. HMR_1884
   glycocholate [extracellular] + HCO3- [cytosol] + S-glutathionyl-2-4-dinitrobenzene [cytosol] <-> glycocholate [cytosol] + HCO3- [extracellular] + S-glutathionyl-2-4-dinitrobenzene [extracellular]
   Genes: SLC7A9 or SLCO1A2 or SLCO1B3
   Evidence: PMID 11076394, 11076396, 14579113

19. HMR_1885
   glycocholate [extracellular] + HCO3- [cytosol] + S-glutathionyl-ethacrynic acid [cytosol] <-> glycocholate [cytosol] + HCO3- [extracellular] + S-glutathionyl-ethacrynic acid [extracellular]
   Genes: SLC7A9 or SLCO1A2 or SLCO1B3
   Evidence: PMID 11076394, 11076396, 14579113

20. HMR_1889
   glutathionyl-leukotriene C4 [cytosol] + HCO3- [cytosol] + taurocholate [extracellular] <-> glutathionyl-leukotriene C4 [extracellular] + HCO3- [extracellular] + taurocholate [cytosol]
   Genes: SLC7A9 or SLCO1A2 or SLCO1B3
   Evidence: PMID 11076394, 11076396, 14579113

21. HMR_1892
   glutathionyl-leukotriene C4 [cytosol] + HCO3- [cytosol] + taurochenodeoxycholate [extracellular] <-> glutathionyl-leukotriene C4 [extracellular] + HCO3- [extracellular] + taurochenodeoxycholate [cytosol]
   Genes: SLC7A9 or SLCO1A2 or SLCO1B3
   Evidence: PMID 11076394, 11076396, 14579113

22. HMR_1890
   HCO3- [cytosol] + S-glutathionyl-2-4-dinitrobenzene [cytosol] + taurocholate [extracellular] <-> HCO3- [extracellular] + S-glutathionyl-2-4-dinitrobenzene [extracellular] + taurocholate [cytosol]
   Genes: SLC7A9 or SLCO1A2 or SLCO1B3
   Evidence: PMID 11076394, 11076396, 14579113

23. HMR_1891
   HCO3- [cytosol] + S-glutathionyl-ethacrynic acid [cytosol] + taurocholate [extracellular] <-> HCO3- [extracellular] + S-glutathionyl-ethacrynic acid [extracellular] + taurocholate [cytosol]
   Genes: SLC7A9 or SLCO1A2 or SLCO1B3
   Evidence: PMID 11076394, 11076396, 14579113

24. HMR_1893
   HCO3- [cytosol] + S-glutathionyl-2-4-dinitrobenzene [cytosol] + taurochenodeoxycholate [extracellular] <-> HCO3- [extracellular] + S-glutathionyl-2-4-dinitrobenzene [extracellular] + taurochenodeoxycholate [cytosol]
   Genes: SLC7A9 or SLCO1A2 or SLCO1B3
   Evidence: PMID 11076394, 11076396, 14579113

25. HMR_1894
   HCO3- [cytosol] + S-glutathionyl-ethacrynic acid [cytosol] + taurochenodeoxycholate [extracellular] <-> HCO3- [extracellular] + S-glutathionyl-ethacrynic acid [extracellular] + taurochenodeoxycholate [cytosol]
   Genes: SLC7A9 or SLCO1A2 or SLCO1B3
   Evidence: PMID 11076394, 11076396, 14579113

26. HMR_1872
   ATP [cytosol] + H2O [cytosol] + taurochenodeoxycholate [cytosol] -> ADP [cytosol] + H+ [cytosol] + Pi [cytosol] + taurochenodeoxycholate [extracellular]
   Genes: ABCB11 or ABCC1 or ABCC3 or ABCC4 or SLC51A or SLC51B
   Evidence: PMID 12663868, 17404808, 11076396

27. HMR_1866
   2 Na+ [extracellular] + taurochenodeoxycholate [extracellular] -> 2 Na+ [cytosol] + taurochenodeoxycholate [cytosol]
   Genes: SLC10A1 or SLC10A2
   Evidence: PMID 11076396, 11819755, 17404808, 6384004

28. HMR_1870
   ATP [cytosol] + H2O [cytosol] + taurocholate [cytosol] -> ADP [cytosol] + H+ [cytosol] + Pi [cytosol] + taurocholate [extracellular]
   Genes: ABCB11 or ABCC3 or ABCC4 or SLC51A or SLC51B or ABCC11
   Evidence: PMID 12663868, 17404808, 11076396

29. HMR_1865
   2 Na+ [extracellular] + taurocholate [extracellular] -> 2 Na+ [cytosol] + taurocholate [cytosol]
   Genes: SLC10A1 or SLC10A2
   Evidence: PMID 11076396, 11819755, 17404808, 6384004

30. HMR_1863
   glycocholate [extracellular] + 2 Na+ [extracellular] -> glycocholate [cytosol] + 2 Na+ [cytosol]
   Genes: SLC10A1 or SLC10A2
   Evidence: PMID 11076396, 11819755, 17404808, 6384004

31. HMR_1896
   ATP [cytosol] + bilirubin-bisglucuronoside [cytosol] + H2O [cytosol] -> ADP [cytosol] + bilirubin-bisglucuronoside [extracellular] + H+ [cytosol] + Pi [cytosol]
   Genes: ABCC2 or ABCC1 or ABCC3
   Evidence: PMID 16983557, 16847695

32. HMR_1867
   glycochenodeoxycholate [extracellular] + 2 Na+ [extracellular] -> glycochenodeoxycholate [cytosol] + 2 Na+ [cytosol]
   Genes: SLC10A1 or SLC10A2
   Evidence: PMID 11076396, 11819755, 17404808, 6384004

33. HMR_1874
   ATP [cytosol] + glycochenodeoxycholate [cytosol] + H2O [cytosol] -> ADP [cytosol] + glycochenodeoxycholate [extracellular] + H+ [cytosol] + Pi [cytosol]
   Genes: ABCB11 or ABCC3 or ABCC4 or SLC51A or SLC51B
   Evidence: PMID 12663868, 17404808, 11076396

Genes: STS, SLC27A5, SLC27A2, ABCC2, ABCC1, SLC10A1, SLC10A2, ABCB11, ABCC3, ABCC4, SLC51A, SLC51B, ABCC11, SLC7A9, SLCO1A2, SLCO1B3